ubiquinol-8 biosynthesis (eukaryotic) in Eubacterium ventriosum
Subsystem of 39496.0 (lanl/friendlyNets), a genome-scale metabolic model of Eubacterium ventriosum. It holds 3 reactions.
The model file names no subsystems; reactions are grouped by the subsystem or pathway that their identifiers have in BiGG, VMH, KEGG or MetaCyc, so a group may be only a fragment of its pathway.

- NADPH + O2 + H+ + 3-Octaprenyl-4-hydroxybenzoate => 3,4-dihydroxy-5-all-trans-octaprenylbenzoate + H2O + NADP in the cytosol. RXN-9277 (EC 1.14.13.-), no gene assigned.
- S-Adenosyl-L-methionine + 3,4-dihydroxy-5-all-trans-octaprenylbenzoate => S-Adenosyl-homocysteine + H+ + 3-(3,7,11,15,19,23-octamethyltetracosa-2,6,10,14,18,22-hexaenyl) -4-hydroxy-5-methoxy-benzoic acid in the cytosol. 3-octaprenyl-4,5-dihydroxybenzoate methyltransferase (EC 2.1.1.114), no gene assigned.
- 3-(3,7,11,15,19,23-octamethyltetracosa-2,6,10,14,18,22-hexaenyl) -4-hydroxy-5-methoxy-benzoic acid + H+ => CO2 + 2-Octaprenyl-6-methoxyphenol in the cytosol. RXN-9283 (EC 4.1.1.-), no gene assigned.